Path2Models BMID000000142841: Glucosinolate biosynthesis
Organism: Mycobacterium canettii CIPT 140070010
3 reactions and 2 genes.
The model assigns no subsystems; reactions are grouped by the KEGG pathway of their KEGG reaction, so a group may be only a fragment of its pathway. Arrows are two-way because the pipeline did not curate directions.

- 3-methyl-2-oxobutanoate + L-glutamate ⇌ L-valine zwitterion + 2-oxoglutarate in the intracellular. L-Valine:2-oxoglutarate aminotransferase (EC 2.6.1.42, 2.6.1.6), encoded by BN42_40127 or BN42_20066.
- 2-oxoglutarate + L-isoleucine zwitterion ⇌ (S)-3-methyl-2-oxovalerate + L-glutamate in the intracellular. L-Isoleucine:2-oxoglutarate aminotransferase (EC 2.6.1.42, 2.6.1.67), encoded by BN42_40127.
- 4-methyl-2-oxopentanoate + L-glutamate ⇌ L-leucine zwitterion + 2-oxoglutarate in the intracellular. L-Leucine:2-oxoglutarate aminotransferase (EC 2.6.1.42, 2.6.1.6, 2.6.1.67), encoded by BN42_40127.